A KEGG organism pathway
Organism: Cupriavidus oxalaticus (Prokaryotes > Bacteria > Betaproteobacteria > Cupriavidus) (part 2 of 4)
Projected from a reference pathway through KEGG orthologs, so not all of it need apply to this organism.

[Reaction sequence 17 (genes listed for only part of it)]
4) 2-Oxepin-2(3H)-ylideneacetyl-CoA <=> 3-Oxo-5,6-dehydrosuberyl-CoA semialdehyde. Reaction R09836. No gene is listed for this step.
5) 3-Oxo-5,6-dehydrosuberyl-CoA semialdehyde <=> 3-Oxo-5,6-dehydrosuberyl-CoA. Reaction R09820. No gene is listed for this step.
6) 3-Oxo-5,6-dehydrosuberyl-CoA <=> 5-Carboxy-2-pentenoyl-CoA. 3-Oxo-5,6-dehydrosuberyl-CoA + CoA <=> 5-Carboxy-2-pentenoyl-CoA + Acetyl-CoA (R09839, EC 2.3.1.223). Catalysed by 2-(1,2-epoxy-1,2-dihydrophenyl)acetyl-CoA isomerase: E0W60_20765, E0W60_25610, E0W60_27115.
7) 5-Carboxy-2-pentenoyl-CoA <=> (3S)-3-Hydroxyadipyl-CoA. 5-Carboxy-2-pentenoyl-CoA + H2O <=> (3S)-3-Hydroxyadipyl-CoA (R06942, EC 4.2.1.17). Catalysed by enoyl-CoA hydratase: E0W60_25590.
8) (3S)-3-Hydroxyadipyl-CoA <=> 3-Oxoadipyl-CoA. (3S)-3-Hydroxyadipyl-CoA + NAD+ <=> 3-Oxoadipyl-CoA + NADH + H+ (R06941, EC 1.1.1.157). Catalysed by 3-hydroxybutyryl-CoA dehydrogenase: E0W60_02190, E0W60_02580, E0W60_11990, E0W60_15725, E0W60_28425.
9) 3-Oxoadipyl-CoA <=> Succinyl-CoA. Succinyl-CoA + Acetyl-CoA <=> CoA + 3-Oxoadipyl-CoA (R00829, EC 2.3.1.16, 2.3.1.174). Catalysed by acetyl-CoA acyltransferase: E0W60_12895, E0W60_19160; 3-oxoadipyl-CoA thiolase: pcaF (E0W60_06955).

[Reaction sequence 18]
1) Nitrate <=> Nitrite. Reaction R00798 (E0W60_04785, narH, E0W60_08795, narI, napA, E0W60_09050), as in step 1 of reaction sequence 10.
Alternative to step 1: Nitrate => Nitrite. Reaction R03071 (napA), as in step 1 of reaction sequence 10.
2) Nitrite <=> Nitric oxide. Nitric oxide + H2O + Ferricytochrome c <=> Nitrite + Ferrocytochrome c + H+ (R00783, EC 1.7.2.1). Catalysed by nitrite reductase (NO-forming) / hydroxylamine reductase: E0W60_04835. Alternatively: Nitric oxide + H2O + Oxidized azurin <=> Nitrite + Reduced azurin + H+ (R00785, EC 1.7.2.1). Catalysed by nitrite reductase (NO-forming) / hydroxylamine reductase: E0W60_04835.
3) Nitric oxide <=> Nitrous oxide. 2 Nitric oxide + 2 Ferrocytochrome c + 2 H+ <=> Nitrous oxide + 2 Ferricytochrome c + H2O (R00294, EC 1.7.2.5). Catalysed by nitric oxide reductase subunit B: E0W60_05160.
4) Nitrous oxide <=> Nitrogen. Nitrogen + 2 Ferricytochrome c + H2O <=> Nitrous oxide + 2 Ferrocytochrome c + 2 H+ (R02804, EC 1.7.2.4). Catalysed by nitrous-oxide reductase: E0W60_15830.

[Reaction sequence 19 (genes listed for only part of it)]
1) Cyclohexane-1-carboxylate <=> Cyclohexane-1-carbonyl-CoA. Cyclohexane-1-carboxylate + CoA + ATP <=> Cyclohexane-1-carbonyl-CoA + AMP + Diphosphate (R05620, EC 6.2.1.-). Catalysed by cyclohexanecarboxylate-CoA ligase: aliA (E0W60_02400).
2) Cyclohexane-1-carbonyl-CoA <=> Cyclohex-1-ene-1-carbonyl-CoA. Cyclohexane-1-carbonyl-CoA + Acceptor <=> Cyclohex-1-ene-1-carbonyl-CoA + Reduced acceptor (R05619, EC 1.3.-.-). Catalysed by cyclohexanecarboxyl-CoA dehydrogenase: aliB (E0W60_02405).
3) Cyclohex-1-ene-1-carbonyl-CoA <=> 2-Hydroxycyclohexane-1-carbonyl-CoA. Reaction R05600. No gene is listed for this step.
4) 2-Hydroxycyclohexane-1-carbonyl-CoA <=> 2-Oxocyclohexane-1-carbonyl-CoA. 2-Hydroxycyclohexane-1-carbonyl-CoA + NAD+ <=> 2-Oxocyclohexane-1-carbonyl-CoA + NADH + H+ (R05582, EC 1.1.1.-). Catalysed by 2-hydroxycyclohexanecarboxyl-CoA dehydrogenase: badH (E0W60_02415).
5) 2-Oxocyclohexane-1-carbonyl-CoA <=> Pimeloyl-CoA. 2-Oxocyclohexane-1-carbonyl-CoA + H2O <=> Pimeloyl-CoA (R05592, EC 3.1.2.-). Catalysed by 2-ketocyclohexanecarboxyl-CoA hydrolase: badI (E0W60_02410).

[Reaction sequence 20 (genes listed for only part of it)]
1) L-Aspartate <=> 4-Phospho-L-aspartate. ATP + L-Aspartate <=> ADP + 4-Phospho-L-aspartate (R00480, EC 2.7.2.4). Catalysed by aspartate kinase: E0W60_16370.
2) 4-Phospho-L-aspartate <=> L-Aspartate 4-semialdehyde. L-Aspartate 4-semialdehyde + Orthophosphate + NADP+ <=> 4-Phospho-L-aspartate + NADPH + H+ (R02291, EC 1.2.1.11). Catalysed by aspartate-semialdehyde dehydrogenase: asd (E0W60_22415).
3) L-Aspartate 4-semialdehyde <=> L-2,4-Diaminobutanoate. L-Glutamate + L-Aspartate 4-semialdehyde <=> 2-Oxoglutarate + L-2,4-Diaminobutanoate (R06977, EC 2.6.1.76). Catalysed by diaminobutyrate-2-oxoglutarate transaminase: E0W60_02395.
4) L-2,4-Diaminobutanoate <=> N(gamma)-Acetyldiaminobutyrate. Reaction R06978. No gene is listed for this step.
5) N(gamma)-Acetyldiaminobutyrate <=> Ectoine. Reaction R06979. No gene is listed for this step.

[Reaction sequence 21 (genes listed for only part of it)]
1) D-Galacturonate <=> D-Tagaturonate. Reaction R01983. No gene is listed for this step.
2) D-Tagaturonate <=> D-Altronate. Reaction R02555. No gene is listed for this step.
3) D-Altronate <=> 2-Dehydro-3-deoxy-D-gluconate. D-Altronate <=> 2-Dehydro-3-deoxy-D-gluconate + H2O (R01540, EC 4.2.1.7). Catalysed by altronate dehydratase small subunit: E0W60_03935; altronate dehydratase large subunit: E0W60_03940.
4) 2-Dehydro-3-deoxy-D-gluconate <=> 2-Dehydro-3-deoxy-6-phospho-D-gluconate. ATP + 2-Dehydro-3-deoxy-D-gluconate <=> ADP + 2-Dehydro-3-deoxy-6-phospho-D-gluconate (R01541, EC 2.7.1.45). Catalysed by 2-dehydro-3-deoxygluconokinase: E0W60_00240.
5) 2-Dehydro-3-deoxy-6-phospho-D-gluconate <=> Pyruvate + D-Glyceraldehyde 3-phosphate. Reaction R05605 (E0W60_00245), as in step 4 of reaction sequence 7.

[Reaction sequence 22 (genes listed for only part of it)]
1) S,S-Dimethyl-beta-propiothetin <=> 3-(Methylthio)propanoate. Reaction R10333. No gene is listed for this step.
2) 3-(Methylthio)propanoate <=> 3-(Methylthio)propanoyl-CoA. ATP + 3-(Methylthio)propanoate + CoA <=> AMP + Diphosphate + 3-(Methylthio)propanoyl-CoA (R10820, EC 6.2.1.44). Catalysed by 3-(methylthio)propionyl---CoA ligase: E0W60_10665, E0W60_17405, E0W60_28525.
3) 3-(Methylthio)propanoyl-CoA <=> 3-(Methylthio)acryloyl-CoA. 3-(Methylthio)propanoyl-CoA + Acceptor <=> 3-(Methylthio)acryloyl-CoA + Reduced acceptor (R11130, EC 1.3.99.41). Catalysed by 3-(methylsulfanyl)propanoyl-CoA dehydrogenase: E0W60_00535, E0W60_12885.
4) 3-(Methylthio)acryloyl-CoA <=> Methanethiol + Acetaldehyde. 3-(Methylthio)acryloyl-CoA + 2 H2O <=> Acetaldehyde + Methanethiol + CoA + CO2 (R10936, EC 4.2.1.155). Catalysed by (methylthio)acryloyl-CoA hydratase: E0W60_20475.

[Further reactions]
Acetyl-CoA <=> Malonyl-CoA. ATP + Acetyl-CoA + HCO3- <=> ADP + Orthophosphate + Malonyl-CoA (R00742, EC 6.4.1.2). Catalysed by acetyl-CoA carboxylase, biotin carboxylase subunit: accC (E0W60_24945), E0W60_34765; acetyl-CoA carboxylase carboxyl transferase subunit alpha: E0W60_16360; acetyl-CoA carboxylase carboxyl transferase subunit beta: E0W60_22380; acetyl-CoA carboxylase biotin carboxyl carrier protein: E0W60_24940, E0W60_34735; acetyl-CoA/propionyl-CoA/long-chain acyl-CoA carboxylase, biotin carboxylase, biotin carboxyl carrier protein: E0W60_18095.
3-Hydroxypropionyl-CoA <=> Propenoyl-CoA. 3-Hydroxypropionyl-CoA <=> Propenoyl-CoA + H2O (R03045, EC 4.2.1.17). Catalysed by enoyl-CoA hydratase: E0W60_25590.
Propenoyl-CoA <=> Propanoyl-CoA. Propanoyl-CoA + NADP+ <=> Propenoyl-CoA + NADPH + H+ (R00919, EC 1.3.1.-). Catalysed by acrylyl-CoA reductase (NADPH): E0W60_25700.
Propanoyl-CoA <=> (S)-Methylmalonyl-CoA. ATP + Propanoyl-CoA + HCO3- <=> ADP + Orthophosphate + (S)-Methylmalonyl-CoA (R01859, EC 6.4.1.3). Catalysed by acetyl-CoA/propionyl-CoA/long-chain acyl-CoA carboxylase, biotin carboxylase, biotin carboxyl carrier protein: E0W60_18095.
(R)-Methylmalonyl-CoA <=> Succinyl-CoA (R00833, EC 5.4.99.2). Catalysed by methylmalonyl-CoA mutase: E0W60_33160.
Crotonoyl-CoA <=> (S)-3-Hydroxybutanoyl-CoA. (S)-3-Hydroxybutanoyl-CoA <=> Crotonoyl-CoA + H2O (R03026, EC 4.2.1.17). Catalysed by enoyl-CoA hydratase: E0W60_25590.
(S)-3-Hydroxybutanoyl-CoA <=> Acetoacetyl-CoA. (S)-3-Hydroxybutanoyl-CoA + NAD+ <=> Acetoacetyl-CoA + NADH + H+ (R01975, EC 1.1.1.35). Catalysed by 3-hydroxyacyl-CoA dehydrogenase: E0W60_00725, E0W60_12890, E0W60_17440, E0W60_20480.
Acetoacetyl-CoA <=> Acetyl-CoA. 2 Acetyl-CoA <=> CoA + Acetoacetyl-CoA (R00238, EC 2.3.1.16, 2.3.1.9). Catalysed by acetyl-CoA C-acetyltransferase: E0W60_00925, E0W60_02585, E0W60_07510, E0W60_08255, E0W60_08285, E0W60_08725, E0W60_11450, E0W60_17130, E0W60_17155, E0W60_17450, E0W60_19470, E0W60_19505, E0W60_20420, E0W60_31655, E0W60_32115; acetyl-CoA acyltransferase: E0W60_12895, E0W60_19160.
Acetoacetyl-CoA <=> (R)-3-Hydroxybutanoyl-CoA. (R)-3-Hydroxybutanoyl-CoA + NADP+ <=> Acetoacetyl-CoA + NADPH + H+ (R01977, EC 1.1.1.36). Catalysed by acetoacetyl-CoA reductase: E0W60_17135, phbB (E0W60_20330), phbB (E0W60_32120).
(R)-3-Hydroxybutanoyl-CoA <=> Crotonoyl-CoA. (R)-3-Hydroxybutanoyl-CoA <=> Crotonoyl-CoA + H2O (R03027, EC 4.2.1.55). Catalysed by 3-hydroxybutyryl-CoA dehydratase: E0W60_28545.
5-Aminopentanoate <=> 5-Oxopentanoate. 5-Aminopentanoate + 2-Oxoglutarate <=> 5-Oxopentanoate + L-Glutamate (R02274, EC 2.6.1.48). Catalysed by 4-aminobutyrate aminotransferase / (S)-3-amino-2-methylpropionate transaminase / 5-aminovalerate transaminase: gabT (E0W60_33385).
5-Oxopentanoate <=> Glutarate. 5-Oxopentanoate + NAD+ + H2O <=> Glutarate + NADH + H+ (R02401, EC 1.2.1.20). Catalysed by succinate-semialdehyde dehydrogenase / glutarate-semialdehyde dehydrogenase: gabD (E0W60_01785), E0W60_04085, gabD (E0W60_09740), E0W60_10795, E0W60_30085, E0W60_31725, gabD (E0W60_31755), E0W60_32045, E0W60_33380.
Glutarate <=> Glutaryl-CoA. Glutarate + Succinyl-CoA <=> Glutaryl-CoA + Succinate (R13035, EC 2.8.3.-). Catalysed by glutaryl-CoA transferase: E0W60_00935, E0W60_23070.
Glutaryl-CoA <=> Crotonoyl-CoA. Glutaryl-CoA + Electron-transferring flavoprotein <=> Crotonoyl-CoA + Reduced electron-transferring flavoprotein + CO2 (R02488, EC 1.3.8.6). Catalysed by glutaryl-CoA dehydrogenase: E0W60_23305.
L-Lysine <=> D-Lysine (R00460, EC 5.1.1.10). Catalysed by amino-acid racemase: E0W60_09785.
D-Lysine <=> 6-Amino-2-oxohexanoate (R13034). Catalysed by D-lysine oxidase: E0W60_18920.
Delta1-Piperideine-2-carboxylate <=> L-Pipecolate. L-Pipecolate + NADP+ <=> Delta1-Piperideine-2-carboxylate + NADPH + H+ (R02203, EC 1.5.1.1). Catalysed by 1-piperideine-2-carboxylate/1-pyrroline-2-carboxylate reductase [NAD(P)H]: E0W60_27530.
L-2-Aminoadipate 6-semialdehyde <=> L-2-Aminoadipate (R13037). Catalysed by L-aminoadipate-semialdehyde dehydrogenase: E0W60_25785.
p-Tolualdehyde <=> Toluate. p-Tolualdehyde + NADP+ + H2O <=> Toluate + NADPH + H+ (R05289, EC 1.2.1.28). Catalysed by benzaldehyde dehydrogenase (NAD): E0W60_03865, E0W60_15785.
2-Methylbenzaldehyde <=> o-Toluate. 2-Methylbenzaldehyde + NADP+ + H2O <=> o-Toluate + NADPH + H+ (R05663, EC 1.2.1.28). Catalysed by benzaldehyde dehydrogenase (NAD): E0W60_03865, E0W60_15785.
3-Methylbenzaldehyde <=> m-Methylbenzoate. 3-Methylbenzaldehyde + NADP+ + H2O <=> m-Methylbenzoate + NADPH + H+ (R05664, EC 1.2.1.28). Catalysed by benzaldehyde dehydrogenase (NAD): E0W60_03865, E0W60_15785.
CO2 <=> Formylmethanofuran. Formylmethanofuran + 2 Oxidized ferredoxin + H2O <=> Methanofuran + 2 Reduced ferredoxin + CO2 + 2 H+ (R03015, EC 1.2.7.12). Catalysed by formylmethanofuran dehydrogenase subunit A: E0W60_32000; formylmethanofuran dehydrogenase subunit C: E0W60_32010.
Formylmethanofuran <=> 5-Formyl-5,6,7,8-tetrahydromethanopterin. Formylmethanofuran + 5,6,7,8-Tetrahydromethanopterin <=> Methanofuran + 5-Formyl-5,6,7,8-tetrahydromethanopterin (R03390, EC 2.3.1.101). Catalysed by formylmethanofuran--tetrahydromethanopterin N-formyltransferase: fhcD (E0W60_32005).
5-Formyl-5,6,7,8-tetrahydromethanopterin <=> 5,10-Methenyltetrahydromethanopterin. 5,10-Methenyltetrahydromethanopterin + H2O <=> 5-Formyl-5,6,7,8-tetrahydromethanopterin + H+ (R03464, EC 3.5.4.27). Catalysed by methenyltetrahydromethanopterin cyclohydrolase: E0W60_31930.
Acetate <=> Acetyl-CoA. ATP + Acetate + CoA <=> AMP + Diphosphate + Acetyl-CoA (R00235, EC 6.2.1.1). Catalysed by acetyl-CoA synthetase: E0W60_10430, E0W60_16225, acs (E0W60_18115), acs (E0W60_18495), acs (E0W60_21965), acsA (E0W60_32835), acs (E0W60_33415), E0W60_34970.
10-Formyltetrahydrofolate <=> 5,10-Methenyltetrahydrofolate. 5,10-Methenyltetrahydrofolate + H2O <=> 10-Formyltetrahydrofolate + H+ (R01655, EC 3.5.4.9). Catalysed by methylenetetrahydrofolate dehydrogenase (NADP+) / methenyltetrahydrofolate cyclohydrolase: folD (E0W60_16820).
5,10-Methenyltetrahydrofolate <=> 5,10-Methylenetetrahydrofolate. 5,10-Methylenetetrahydrofolate + NADP+ <=> 5,10-Methenyltetrahydrofolate + NADPH (R01220, EC 1.5.1.5). Catalysed by methylenetetrahydrofolate dehydrogenase (NADP+) / methenyltetrahydrofolate cyclohydrolase: folD.
5,10-Methylenetetrahydrofolate <=> 5-Methyltetrahydrofolate. 5-Methyltetrahydrofolate + NAD+ <=> 5,10-Methylenetetrahydrofolate + NADH + H+ (R07168, EC 1.5.1.54). Catalysed by methylenetetrahydrofolate reductase (NADH): metF (E0W60_11810).
E-Phenylitaconyl-CoA <=> (2S)-[(R)-Hydroxy(phenyl)methyl]succinyl-CoA. E-Phenylitaconyl-CoA + H2O <=> (2S)-[(R)-Hydroxy(phenyl)methyl]succinyl-CoA (R05599, EC 4.2.1.180). Catalysed by (E)-benzylidenesuccinyl-CoA hydratase: E0W60_03075, E0W60_35025.
Naphthalene <=> cis-1,2-Dihydronaphthalene-1,2-diol. Naphthalene + Oxygen + NADH + H+ <=> cis-1,2-Dihydronaphthalene-1,2-diol + NAD+ (R02968, EC 1.14.12.12). Catalysed by naphthalene 1,2-dioxygenase ferredoxin component: E0W60_10135.
(2R)-3-Sulfolactate <=> 3-Sulfopyruvate. (2R)-3-Sulfolactate + NAD+ <=> 3-Sulfopyruvate + NADH + H+ (R07136, EC 1.1.1.37). Catalysed by malate dehydrogenase: E0W60_22500.
5-Carboxymethyl-2-hydroxymuconate <=> 5-Carboxy-2-oxohept-3-enedioate (R04379, EC 5.3.3.10). Catalysed by 5-carboxymethyl-2-hydroxymuconate isomerase: E0W60_00390.
3-Oxopropanoate <=> Acetyl-CoA. 3-Oxopropanoate + CoA + NAD+ <=> Acetyl-CoA + CO2 + NADH + H+ (R00705, EC 1.2.1.18, 1.2.1.27). Catalysed by malonate-semialdehyde dehydrogenase (acetylating) / methylmalonate-semialdehyde dehydrogenase: E0W60_00175, E0W60_11945, E0W60_18740, E0W60_27485, E0W60_29115, E0W60_35460.
3-Oxopropanoate <=> Acetyl-CoA. 3-Oxopropanoate + CoA + NADP+ <=> Acetyl-CoA + CO2 + NADPH + H+ (R00706, EC 1.2.1.18). Catalysed by malonate-semialdehyde dehydrogenase (acetylating) / methylmalonate-semialdehyde dehydrogenase: E0W60_00175, E0W60_11945, E0W60_18740, E0W60_27485, E0W60_29115, E0W60_35460.
D-Fructose 6-phosphate <=> D-Fructose 1,6-bisphosphate. ATP + D-Fructose 6-phosphate <=> ADP + D-Fructose 1,6-bisphosphate (R00756, EC 2.7.1.11). Catalysed by 6-phosphofructokinase 2: E0W60_32895.
(S)-Malate <=> Pyruvate + CO2. (S)-Malate + NADP+ <=> Pyruvate + CO2 + NADPH + H+ (R00216, EC 1.1.1.40). Catalysed by malate dehydrogenase (oxaloacetate-decarboxylating)(NADP+): E0W60_15230, E0W60_24850, E0W60_32090.
Benzaldehyde <=> Benzoate. Benzaldehyde + NAD+ + H2O <=> Benzoate + NADH + H+ (R01419, EC 1.2.1.28). Catalysed by benzaldehyde dehydrogenase (NAD): E0W60_03865, E0W60_15785.
Phthalate <=> cis-4,5-Dihydroxycyclohexa-1(6),2-diene-1,2-dicarboxylate. Phthalate + Oxygen + NADH + H+ <=> cis-4,5-Dihydroxycyclohexa-1(6),2-diene-1,2-dicarboxylate + NAD+ (R03630, EC 1.14.12.7). Catalysed by phthalate 4,5-dioxygenase: E0W60_20460.
Nitrite <=> Ammonia. Ammonia + 3 NADP+ + 2 H2O <=> Nitrite + 3 NADPH + 3 H+ (R00789, EC 1.7.1.4). Catalysed by nitrite reductase [NAD(P)H] large subunit: E0W60_08800.
Thiosulfate <=> Sulfate. Thiosulfate + 5 H2O + 8 Ferricytochrome c <=> 2 Sulfate + 8 Ferrocytochrome c + 10 H+ (R10151). Catalysed by L-cysteine S-thiosulfotransferase: soxA (E0W60_26980); L-cysteine S-thiosulfotransferase: soxX (E0W60_26975); S-sulfosulfanyl-L-cysteine sulfohydrolase: soxB (E0W60_26965); sulfane dehydrogenase subunit SoxC: soxC (E0W60_27010); sulfur-oxidizing protein SoxY: soxY (E0W60_26995); sulfur-oxidizing protein SoxZ: soxZ (E0W60_26990); S-disulfanyl-L-cysteine oxidoreductase SoxD: E0W60_27005.
Anthranilate <=> Catechol. Anthranilate + Oxygen + NADH + H+ <=> Catechol + Ammonia + CO2 + NAD+ (R00823, EC 1.14.12.1). Catalysed by anthranilate 1,2-dioxygenase large subunit: E0W60_08900; anthranilate 1,2-dioxygenase small subunit: E0W60_08895.
Anthranilate <=> Catechol. Anthranilate + Oxygen + NADPH + H+ <=> Catechol + Ammonia + CO2 + NADP+ (R00825, EC 1.14.12.1). Catalysed by anthranilate 1,2-dioxygenase large subunit: E0W60_08900; anthranilate 1,2-dioxygenase small subunit: E0W60_08895.
Salicylate <=> 2,5-Dihydroxybenzoate. Salicylate + NADH + Oxygen + H+ <=> 2,5-Dihydroxybenzoate + NAD+ + H2O (R07709, EC 1.14.13.172). Catalysed by naphthalene 1,2-dioxygenase ferredoxin component: E0W60_10135; salicylate 5-hydroxylase large subunit: E0W60_10145; salicylate 5-hydroxylase small subunit: E0W60_10140.
Salicylate <=> 2,5-Dihydroxybenzoate. Salicylate + NADPH + Oxygen + H+ <=> 2,5-Dihydroxybenzoate + NADP+ + H2O (R07710, EC 1.14.13.172). Catalysed by naphthalene 1,2-dioxygenase ferredoxin component: E0W60_10135; salicylate 5-hydroxylase large subunit: E0W60_10145; salicylate 5-hydroxylase small subunit: E0W60_10140.
Hydrogen sulfide <=> Sulfur. Hydrogen sulfide + 2 Ferricytochrome c <=> Sulfur + 2 Ferrocytochrome c + 2 H+ (R09499, EC 1.8.2.3). Catalysed by sulfide dehydrogenase [flavocytochrome c] flavoprotein chain: E0W60_27025; cytochrome subunit of sulfide dehydrogenase: E0W60_27030.
Acetaldehyde <=> Acetate. Acetaldehyde + NAD+ + H2O <=> Acetate + NADH + H+ (R00710, EC 1.2.1.3). Catalysed by aldehyde dehydrogenase (NAD+): E0W60_01765, E0W60_14235, E0W60_19355, E0W60_28670, E0W60_30555, E0W60_33335, E0W60_33445.
Acetate <=> Acetyl-CoA. ATP + Acetate + CoA <=> ADP + Acetyl-CoA + Orthophosphate (R00229, EC 6.2.1.13). Catalysed by acetate---CoA ligase (ADP-forming): E0W60_00850, E0W60_02675, E0W60_10155, E0W60_20440, E0W60_28400, E0W60_28660.
Acetaldehyde <=> Acetate. Acetaldehyde + NADP+ + H2O <=> Acetate + NADPH + H+ (R00711, EC 1.2.1.-). Catalysed by aldehyde dehydrogenase: E0W60_03455, E0W60_35290.
Glycolate <=> Glyoxylate. Glycolate + NADP+ <=> Glyoxylate + NADPH + H+ (R00465, EC 1.1.1.79). Catalysed by glyoxylate/hydroxypyruvate/2-ketogluconate reductase: E0W60_22260; glyoxylate/hydroxypyruvate reductase: E0W60_09135, E0W60_11515, E0W60_33295, E0W60_33425.
Glycolate <=> Glyoxylate. Glycolate + Oxygen <=> Glyoxylate + Hydrogen peroxide (R00475, EC 1.1.3.15). Catalysed by glycolate dehydrogenase FAD-linked subunit: E0W60_24540; glycolate dehydrogenase FAD-binding subunit: glcE (E0W60_24550); glycolate dehydrogenase iron-sulfur subunit: glcF (E0W60_24555).
Glycolate <=> Glyoxylate. Glycolate + Acceptor <=> Glyoxylate + Reduced acceptor (R00476, EC 1.1.99.14). Catalysed by glycolate dehydrogenase FAD-linked subunit: E0W60_24540; glycolate dehydrogenase FAD-binding subunit: glcE; glycolate dehydrogenase iron-sulfur subunit: glcF.
Succinate + 2-Hydroxy-2,4-pentadienoate <=> 2-Hydroxy-6-oxonona-2,4-diene-1,9-dioate. 2-Hydroxy-2,4-pentadienoate + Succinate <=> 2-Hydroxy-6-oxonona-2,4-diene-1,9-dioate + H2O (R02603, EC 3.7.1.14). Catalysed by 2-hydroxy-6-oxonona-2,4-dienedioate hydrolase: E0W60_07680.
Succinate <=> Succinyl-CoA. Succinyl-CoA + Acetate <=> Acetyl-CoA + Succinate (R10343, EC 2.8.3.18). Catalysed by succinyl-CoA:acetate CoA-transferase: E0W60_16765.
Fumarate + Acetoacetate <=> 4-Fumarylacetoacetate. Acetoacetate + Fumarate <=> 4-Fumarylacetoacetate + H2O (R01364, EC 3.7.1.2). Catalysed by fumarylacetoacetase: fahA (E0W60_02280); fumarylacetoacetate (FAA) hydrolase: E0W60_11315.
(S)-Malate <=> Glyoxylate. (S)-Malate + CoA <=> Acetyl-CoA + H2O + Glyoxylate (R00472, EC 2.3.3.9). Catalysed by malate synthase: E0W60_20585.
Pyruvate <=> Phosphoenolpyruvate. ATP + Pyruvate <=> ADP + Phosphoenolpyruvate (R00200, EC 2.7.1.40). Catalysed by pyruvate kinase: pyk (E0W60_07560), pyk (E0W60_13455), pyk (E0W60_27175).
Phosphoenolpyruvate <=> 3-Phosphonopyruvate (R00661, EC 5.4.2.9). Catalysed by phosphoenolpyruvate phosphomutase: aepX (E0W60_18815).
3-Phosphonopyruvate <=> Phosphonoacetaldehyde. 3-Phosphonopyruvate <=> Phosphonoacetaldehyde + CO2 (R04053, EC 4.1.1.82). Catalysed by phosphonopyruvate decarboxylase: aepY (E0W60_18820).
Phosphonoacetaldehyde <=> Phosphonoacetate. Phosphonoacetaldehyde + NAD+ + H2O <=> Phosphonoacetate + NADH + H+ (R04251, EC 1.2.1.-). Catalysed by phosphonoacetaldehyde dehydrogenase: phnY (E0W60_03285).
Phosphonoacetate <=> Acetate. Phosphonoacetate + H2O <=> Acetate + Orthophosphate (R00318, EC 3.11.1.2). Catalysed by phosphonoacetate hydrolase: phnA (E0W60_03290).
Pyruvate <=> Acetyl-CoA. Pyruvate + CoA + NAD+ <=> Acetyl-CoA + CO2 + NADH + H+ (R00209, EC 1.2.1.104). Catalysed by pyruvate dehydrogenase E1 component subunit alpha: pdhA (E0W60_32840); pyruvate dehydrogenase E1 component subunit beta: E0W60_32845; pyruvate dehydrogenase E1 component: mdeB (E0W60_07490), aceE (E0W60_16840), aceE (E0W60_29475), aceE (E0W60_32075); dihydrolipoyl dehydrogenase: E0W60_10405, lpdA (E0W60_16855), lpdA (E0W60_21105), lpdA (E0W60_31765), lpdA (E0W60_32085); pyruvate dehydrogenase E2 component (dihydrolipoyllysine-residue acetyltransferase): E0W60_06765, aceF (E0W60_16845), E0W60_31770, aceF (E0W60_32080), E0W60_32850.
Pyruvate + Succinate semialdehyde <=> 2,4-Dihydroxyhept-2-enedioate. Succinate semialdehyde + Pyruvate <=> 2,4-Dihydroxyhept-2-enedioate (R01647, EC 4.1.2.52). Catalysed by 4-hydroxy-2-oxoheptanedioate aldolase: E0W60_09105, hpaI (E0W60_10800).
Succinate semialdehyde <=> Succinate. Succinate semialdehyde + NAD+ + H2O <=> Succinate + NADH + H+ (R00713, EC 1.2.1.16). Catalysed by succinate-semialdehyde dehydrogenase / glutarate-semialdehyde dehydrogenase: gabD, E0W60_04085, E0W60_10795, E0W60_30085, E0W60_31725, E0W60_32045, E0W60_33380.
Succinate semialdehyde <=> Succinate. Succinate semialdehyde + NADP+ + H2O <=> Succinate + NADPH + H+ (R00714, EC 1.2.1.16, 1.2.1.79). Catalysed by succinate-semialdehyde dehydrogenase / glutarate-semialdehyde dehydrogenase: gabD, E0W60_04085, E0W60_10795, E0W60_30085, E0W60_31725, E0W60_32045, E0W60_33380.
(S)-3-Hydroxybutanoyl-CoA <=> Acetoacetyl-CoA. (S)-3-Hydroxybutanoyl-CoA + NADP+ <=> Acetoacetyl-CoA + NADPH + H+ (R01976, EC 1.1.1.157). Catalysed by 3-hydroxybutyryl-CoA dehydrogenase: E0W60_02190, E0W60_02580, E0W60_11990, E0W60_15725, E0W60_28425.
4-Methylcatechol <=> 3-Methyl-cis,cis-hexadienedioate. 4-Methylcatechol + Oxygen <=> 3-Methyl-cis,cis-hexadienedioate (R05299, EC 1.13.11.1). Catalysed by catechol 1,2-dioxygenase: E0W60_19730, catA.
3-Methyl-cis,cis-hexadienedioate <=> 3-Methylmuconolactone (R09229, EC 5.5.1.1). Catalysed by muconate cycloisomerase: E0W60_20510, E0W60_36580, E0W60_36915.
Oxaloacetate <=> Phosphoenolpyruvate. GTP + Oxaloacetate <=> GDP + Phosphoenolpyruvate + CO2 (R00431, EC 4.1.1.32). Catalysed by phosphoenolpyruvate carboxykinase (GTP): E0W60_27735.
Oxaloacetate <=> Phosphoenolpyruvate. ITP + Oxaloacetate <=> IDP + Phosphoenolpyruvate + CO2 (R00726, EC 4.1.1.32). Catalysed by phosphoenolpyruvate carboxykinase (GTP): E0W60_27735.
Adipyl-CoA <=> 5-Carboxy-2-pentenoyl-CoA. Adipyl-CoA + FAD <=> 5-Carboxy-2-pentenoyl-CoA + FADH2 (R06943, EC 1.3.99.-). Catalysed by acyl-CoA dehydrogenase: E0W60_05925, E0W60_25105.
L-Glutamate <=> L-Glutamine. 2 L-Glutamate + NADP+ <=> L-Glutamine + 2-Oxoglutarate + NADPH + H+ (R00114, EC 1.4.1.13). Catalysed by glutamate synthase (NADPH) large chain: E0W60_26315; glutamate synthase (NADPH) small chain: E0W60_26310.
L-Glutamate <=> 2-Oxoglutarate. L-Glutamate + NAD+ + H2O <=> 2-Oxoglutarate + Ammonia + NADH + H+ (R00243, EC 1.4.1.2, 1.4.1.3). Catalysed by glutamate dehydrogenase (NAD(P)+): E0W60_12920; glutamate dehydrogenase: E0W60_16755.
2-Oxoglutarate <=> Succinyl-CoA. 2-Oxoglutarate + CoA + NAD+ <=> Succinyl-CoA + CO2 + NADH + H+ (R08549, EC 1.2.1.105). Catalysed by 2-oxoglutarate dehydrogenase E1 component: E0W60_21115; dihydrolipoyl dehydrogenase: E0W60_10405, lpdA; 2-oxoglutarate dehydrogenase E2 component (dihydrolipoamide succinyltransferase): odhB (E0W60_21110).
L-Glutamate <=> 4-Aminobutanoate. L-Glutamate <=> 4-Aminobutanoate + CO2 (R00261, EC 4.1.1.15). Catalysed by glutamate decarboxylase: panP (E0W60_18510).
4-Aminobutanoate <=> Succinate semialdehyde. 4-Aminobutanoate + 2-Oxoglutarate <=> Succinate semialdehyde + L-Glutamate (R01648, EC 2.6.1.19). Catalysed by 4-aminobutyrate aminotransferase: gabT (E0W60_09735), E0W60_32040; 4-aminobutyrate aminotransferase / (S)-3-amino-2-methylpropionate transaminase / 5-aminovalerate transaminase: gabT.
L-Glutamate <=> L-Glutamyl-tRNA(Glu). tRNA(Glu) + L-Glutamate + ATP <=> L-Glutamyl-tRNA(Glu) + Diphosphate + AMP (R05578, EC 6.1.1.17). Catalysed by glutamyl-tRNA synthetase: E0W60_21505.
L-Glutamyl-tRNA(Glu) <=> (S)-4-Amino-5-oxopentanoate. L-Glutamyl-tRNA(Glu) + NADPH + H+ <=> (S)-4-Amino-5-oxopentanoate + tRNA(Glu) + NADP+ (R04109, EC 1.2.1.70). Catalysed by glutamyl-tRNA reductase: E0W60_25750.
(S)-4-Amino-5-oxopentanoate <=> 5-Aminolevulinate. 5-Aminolevulinate <=> (S)-4-Amino-5-oxopentanoate (R02272, EC 5.4.3.8). Catalysed by glutamate-1-semialdehyde 2,1-aminomutase: hemL (E0W60_14180).
5-Aminolevulinate <=> Porphobilinogen. 2 5-Aminolevulinate <=> Porphobilinogen + 2 H2O (R00036, EC 4.2.1.24). Catalysed by porphobilinogen synthase: hemB (E0W60_26430).
Porphobilinogen <=> Hydroxymethylbilane. 4 Porphobilinogen + H2O <=> Hydroxymethylbilane + 4 Ammonia (R00084, EC 2.5.1.61). Catalysed by hydroxymethylbilane synthase: hemC (E0W60_23725).
Hydroxymethylbilane <=> Uroporphyrinogen III. Hydroxymethylbilane <=> Uroporphyrinogen III + H2O (R03165, EC 4.2.1.75). Catalysed by uroporphyrinogen III methyltransferase / synthase: hemX (E0W60_23720).
Uroporphyrinogen III <=> Precorrin 2. 2 S-Adenosyl-L-methionine + Uroporphyrinogen III <=> 2 S-Adenosyl-L-homocysteine + Precorrin 2 (R03194, EC 2.1.1.107). Catalysed by uroporphyrin-III C-methyltransferase: cobA (E0W60_04880), cobA (E0W60_24060); uroporphyrinogen III methyltransferase / synthase: hemX.
Isocitrate <=> Glyoxylate. Isocitrate <=> Succinate + Glyoxylate (R00479, EC 4.1.3.1). Catalysed by isocitrate/methylisocitrate lyase: E0W60_19055, aceA.
Isocitrate <=> 2-Oxoglutarate. Isocitrate + NAD+ <=> 2-Oxoglutarate + CO2 + NADH + H+ (R00709, EC 1.1.1.41). Catalysed by isocitrate dehydrogenase (NAD+): E0W60_18425.
3-Phospho-D-glycerate <=> 3-Phosphonooxypyruvate. 3-Phospho-D-glycerate + NAD+ <=> 3-Phosphonooxypyruvate + NADH + H+ (R01513, EC 1.1.1.95). Catalysed by D-3-phosphoglycerate dehydrogenase / 2-oxoglutarate reductase: E0W60_02625, E0W60_09085, E0W60_27740, E0W60_29520, E0W60_30070.
Glycerone phosphate <=> Methylglyoxal. Glycerone phosphate <=> Methylglyoxal + Orthophosphate (R01016, EC 4.2.3.3). Catalysed by methylglyoxal synthase: E0W60_14810.
D-Ribose 5-phosphate <=> 5-Phospho-alpha-D-ribose 1-diphosphate. ATP + D-Ribose 5-phosphate <=> AMP + 5-Phospho-alpha-D-ribose 1-diphosphate (R01049, EC 2.7.6.1). Catalysed by ribose-phosphate pyrophosphokinase: E0W60_12430.
N6-Hydroxy-L-lysine <=> N6-Acetyl-N6-hydroxy-L-lysine. Acetyl-CoA + N6-Hydroxy-L-lysine <=> CoA + N6-Acetyl-N6-hydroxy-L-lysine (R03168, EC 2.3.1.102). Catalysed by acetyl CoA:N6-hydroxylysine acetyl transferase: E0W60_02340.
D-Lysine <=> 6-Amino-2-oxohexanoate. D-Lysine + 2-Oxo acid <=> 6-Amino-2-oxohexanoate + D-Amino acid (R02851, EC 2.6.1.21). Catalysed by D-alanine transaminase: E0W60_21945.
Delta1-Piperideine-2-carboxylate <=> L-Pipecolate. L-Pipecolate + NAD+ <=> Delta1-Piperideine-2-carboxylate + NADH + H+ (R02201, EC 1.5.1.1). Catalysed by 1-piperideine-2-carboxylate/1-pyrroline-2-carboxylate reductase [NAD(P)H]: E0W60_27530.
L-Serine <=> O-Acetyl-L-serine. L-Serine + Acetyl-CoA <=> O-Acetyl-L-serine + CoA (R00586, EC 2.3.1.30). Catalysed by serine O-acetyltransferase: cysE (E0W60_16325).
Hydrogen sulfide + O-Acetyl-L-serine <=> Acetate + L-Cysteine. O-Acetyl-L-serine + Hydrogen sulfide <=> L-Cysteine + Acetate (R00897, EC 2.5.1.47). Catalysed by cysteine synthase: cysK (E0W60_05500), E0W60_19220, E0W60_22550.
L-Serine <=> 5,10-Methylenetetrahydromethanopterin. L-Serine + 5,6,7,8-Tetrahydromethanopterin <=> 5,10-Methylenetetrahydromethanopterin + Glycine + H2O (R09099, EC 2.1.2.1). Catalysed by glycine hydroxymethyltransferase: E0W60_23395.
5,10-Methylenetetrahydromethanopterin <=> 5,10-Methenyltetrahydromethanopterin. 5,10-Methylenetetrahydromethanopterin + NADP+ <=> 5,10-Methenyltetrahydromethanopterin + NADPH (R08059, EC 1.5.1.-). Catalysed by methylene-tetrahydromethanopterin dehydrogenase: E0W60_31920.
2-Phospho-D-glycerate <=> 3-Phospho-D-glycerate (R01518, EC 5.4.2.11). Catalysed by 2,3-bisphosphoglycerate-dependent phosphoglycerate mutase: E0W60_12235; 2,3-bisphosphoglycerate-dependent phosphoglycerate mutase: E0W60_13035.
6-Phospho-D-gluconate <=> 6-Phospho-2-dehydro-D-gluconate. 6-Phospho-D-gluconate + NAD+ <=> 6-Phospho-2-dehydro-D-gluconate + NADH + H+ (R02032, EC 1.1.1.43). Catalysed by phosphogluconate 2-dehydrogenase: E0W60_19810.
6-Phospho-D-gluconate <=> 6-Phospho-2-dehydro-D-gluconate. 6-Phospho-D-gluconate + NADP+ <=> 6-Phospho-2-dehydro-D-gluconate + NADPH + H+ (R02034, EC 1.1.1.43). Catalysed by phosphogluconate 2-dehydrogenase: E0W60_19810.
alpha-D-Glucose 6-phosphate <=> beta-D-Fructose 6-phosphate (R02740, EC 5.3.1.9). Catalysed by glucose-6-phosphate isomerase: E0W60_01685, E0W60_17335.

This pathway is Microbial metabolism in diverse environments - Cupriavidus oxalaticus.
KEGG pathway cox01120
